Path2Models BMID000000142132: Vitamin B6 metabolism
Organism: Escherichia coli O78:H11 (strain H10407 / ETEC)
17 reactions and 9 genes.
The model assigns no subsystems; reactions are grouped by the KEGG pathway of their KEGG reaction, so a group may be only a fragment of its pathway. Arrows are two-way because the pipeline did not curate directions.

1. Pyridoxamine-5'-phosphate:oxygen oxidoreductase (deaminating) (MNXR4532_i), EC 1.4.3.5
   H2O + pyridoxamine 5'-phosphate(1-) + dioxygen ⇌ NH4(+) + pyridoxal 5'-phosphate + hydrogen peroxide  (intracellular)
   Genes: ETEC_1673
   KEGG R00277

2. Pyridoxamine:oxygen oxidoreductase (deaminating) (MNXR14875_i), EC 1.4.3.5
   H2O + dioxygen + pyridoxaminium(1+) ⇌ NH4(+) + hydrogen peroxide + pyridoxal  (intracellular)
   Genes: ETEC_1673
   KEGG R01710

3. ATP:pyridoxal 5'-phosphotransferase (MNXR4538_i), EC 2.7.1.35
   H(+) + pyridoxal 5'-phosphate + ADP ⇌ ATP + pyridoxal  (intracellular)
   Genes: ETEC_1671 or ETEC_2531
   KEGG R00174

4. Pyridoxine:oxygen oxidoreductase (deaminating) (MNXR4540_i), EC 1.1.3.12, 1.4.3.5
   dioxygen + pyridoxine ⇌ hydrogen peroxide + pyridoxal  (intracellular)
   Genes: ETEC_1673
   KEGG R01711

5. Pyridoxine:NADP+ 4-oxidoreductase (MNXR6914_i), EC 1.1.1.65
   H(+) + pyridoxal + NADPH ⇌ pyridoxine + NADP(+)  (intracellular)
   Genes: ETEC_1673
   KEGG R01708

6. ATP:pyridoxine 5'-phosphotransferase (MNXR4539_i), EC 2.7.1.-, 2.7.1.35
   H(+) + pyridoxine 5'-phosphate(2-) + ADP ⇌ ATP + pyridoxine  (intracellular)
   Genes: ETEC_1671 or ETEC_2531
   KEGG R01909

7. pyridoxine-5'-phosphate phosphohydrolase (MNXR4141_i), EC 3.1.3.74
   H2O + pyridoxine 5'-phosphate(2-) ⇌ pyridoxine + phosphate  (intracellular)
   Genes: ETEC_1671 or ETEC_2531
   KEGG R01911

8. pyridoxal-5'-phosphate phosphohydrolase (MNXR4543_i), EC 3.1.3.74
   pyridoxal + phosphate ⇌ pyridoxal 5'-phosphate + H2O  (intracellular)
   Genes: ETEC_1671 or ETEC_2531
   KEGG R00173

9. Pyridoxine 5-phosphate:oxygen oxidoreductase (MNXR4138_i), EC 1.4.3.5
   dioxygen + pyridoxine 5'-phosphate(2-) ⇌ pyridoxal 5'-phosphate + hydrogen peroxide  (intracellular)
   Genes: ETEC_1673
   KEGG R00278

10. ATP:pyridoxal 5'-phosphotransferase (MNXR4534_i), EC 2.7.1.35
   H(+) + pyridoxamine 5'-phosphate(1-) + ADP ⇌ ATP + pyridoxaminium(1+)  (intracellular)
   Genes: ETEC_1671 or ETEC_2531
   KEGG R02493

11. pyridoxamine-5'-phosphate phosphohydrolase (MNXR3064_i), EC 3.1.3.74
   H2O + pyridoxamine 5'-phosphate(1-) ⇌ pyridoxaminium(1+) + phosphate  (intracellular)
   Genes: ETEC_1671 or ETEC_2531
   KEGG R02494

12. pyridoxine 5'-phosphate synthase (MNXR8716_i), EC 2.6.99.2
   H(+) + 2 H2O + pyridoxine 5'-phosphate(2-) + phosphate ⇌ 3-ammonio-2-oxopropyl phosphate(1-) + 1-deoxy-D-xylulose 5-phosphate(2-)  (intracellular)
   Genes: ETEC_2777
   KEGG R05838

13. O-Phospho-4-hydroxy-L-threonine phospho-lyase (adding water) (MNXR239_i), EC 4.2.3.1
   H2O + 4-(phosphonooxy)-L-threonine ⇌ 4-hydroxy-L-threonine + phosphate  (intracellular)
   Genes: ETEC_0004
   KEGG R05086

14. NAD-dependent threonine 4-phosphate dehydrogenase (MNXR56517_i), EC 1.1.1.262
   2 H(+) + NADH(2-) + (2S)-2-amino-3-oxo-4-(phosphonatooxy)butanoate ⇌ 4-(phosphonooxy)-L-threonine + NAD(+)  (intracellular)
   Genes: ETEC_0052
   KEGG R05681

15. 4-phospho-D-erythronate:NAD+ 2-oxidoreductase (MNXR4160_i), EC 1.1.1.290
   H(+) + NADH(2-) + (R)-3-hydroxy-2-oxo-4-(phosphonatoooxy)butanoate ⇌ 4-O-phosphonato-D-erythronate(3-) + NAD(+)  (intracellular)
   Genes: ETEC_2456
   KEGG R04210

16. D-erythrose 4-phosphate:NAD+ oxidoreductase (MNXR1822_i), EC 1.2.1.72
   H2O + D-erythrose 4-phosphate(2-) + NAD(+) ⇌ 2 H(+) + NADH(2-) + 4-O-phosphonato-D-erythronate(3-)  (intracellular)
   Genes: ETEC_3119
   KEGG R01825

17. O-Phospho-4-hydroxy-L-threonine:2-oxoglutarate aminotransferase (MNXR32039_i), EC 2.6.1.52
   2-oxoglutarate + 4-(phosphonooxy)-L-threonine ⇌ (R)-3-hydroxy-2-oxo-4-(phosphonatoooxy)butanoate + L-glutamate  (intracellular)
   Genes: ETEC_0975
   KEGG R05085

Genes: ETEC_1673, ETEC_1671, ETEC_2531, ETEC_0004, ETEC_0052, ETEC_0975, ETEC_2456, ETEC_3119, ETEC_2777